One subsystem of AGORA2 Escherichia coli DEC2D, a genome-scale metabolic model of Escherichia coli DEC2D, version 2.01: 1138 reactions (part 3 of 6).

- cerivastatin-M23-glucuronide [extracellular space] <=> cerivastatin-M23-glucuronide [periplasm]. cerivastatin-M23-glucuronide diffusion extracellular to periplasm, no gene assigned.
- cerivastatin-M23-glucuronide [periplasm] + H+ [periplasm] => cerivastatin-M23-glucuronide [cytosol] + H+ [cytosol]. Glucuronate transport in via proton symport cerivastatin-M23-glucuronide, periplasmatic, no gene assigned.
- Cytidine [extracellular space] <=> Cytidine [periplasm]. Cytidine diffusion extracellular to periplasm, no gene assigned.
- Cytidine [periplasm] + H+ [periplasm] => Cytidine [cytosol] + H+ [cytosol]. cytidine transport in via proton symport, periplasmatic, no gene assigned.
- Cytidine [periplasm] + Sodium [periplasm] => Cytidine [cytosol] + Sodium [cytosol]. Cytidine Transport in via Sodium Symport, periplasmatic, no gene assigned.
- Deaminated Amiodarone Glucuronide (M14) [extracellular space] <=> Deaminated Amiodarone Glucuronide (M14) [periplasm]. Deaminated Amiodarone Glucuronide (M14) diffusion extracellular to periplasm, no gene assigned.
- Deaminated Amiodarone Glucuronide (M14) [periplasm] + H+ [periplasm] => Deaminated Amiodarone Glucuronide (M14) [cytosol] + H+ [cytosol]. Glucuronate transport in via proton symport Deaminated Amiodarone Glucuronide (M14), periplasmatic, no gene assigned.
- Deaminated Amiodarone (M5) [cytosol] => Deaminated Amiodarone (M5) [periplasm]. beta-glucuronidase reaction product export Deaminated Amiodarone (M5), periplasmatic, no gene assigned.
- Deaminated Amiodarone (M5) [extracellular space] <=> Deaminated Amiodarone (M5) [periplasm]. Deaminated Amiodarone (M5) diffusion extracellular to periplasm, no gene assigned.
- 2-deoxyadenosine [extracellular space] <=> 2-deoxyadenosine [periplasm]. 2-deoxyadenosine diffusion extracellular to periplasm, no gene assigned.
- 2-deoxyadenosine [periplasm] + H+ [periplasm] <=> 2-deoxyadenosine [cytosol] + H+ [cytosol]. deoxyadenosine transport in via proton symport reversible, periplasmatic, no gene assigned.
- Diclofenac Acyl Glucuronide [extracellular space] <=> Diclofenac Acyl Glucuronide [periplasm]. Diclofenac Acyl Glucuronide diffusion extracellular to periplasm, no gene assigned.
- Diclofenac Acyl Glucuronide [periplasm] + H+ [periplasm] => Diclofenac Acyl Glucuronide [cytosol] + H+ [cytosol]. Glucuronate transport in via proton symport Diclofenac Acyl Glucuronide, periplasmatic, no gene assigned.
- Diclofenac [cytosol] => Diclofenac [periplasm]. beta-glucuronidase reaction product export Diclofenac, periplasmatic, no gene assigned.
- Diclofenac [extracellular space] <=> Diclofenac [periplasm]. Diclofenac diffusion extracellular to periplasm, no gene assigned.
- deoxycholic acid [extracellular space] <=> deoxycholic acid [periplasm]. deoxycholic acid diffusion extracellular to periplasm, no gene assigned.
- Deoxycytidine [extracellular space] <=> Deoxycytidine [periplasm]. Deoxycytidine diffusion extracellular to periplasm, no gene assigned.
- Deoxycytidine [periplasm] + H+ [periplasm] <=> Deoxycytidine [cytosol] + H+ [cytosol]. deoxycytidine transport in via proton symport reversible, periplasmatic, no gene assigned.
- Di-N-Desethylamiodarone Glucuronide Conjugate (DDEA_Glc) [extracellular space] <=> Di-N-Desethylamiodarone Glucuronide Conjugate (DDEA_Glc) [periplasm]. Di-N-Desethylamiodarone Glucuronide Conjugate (DDEA_Glc)  diffusion extracellular to periplasm, no gene assigned.
- Di-N-Desethylamiodarone Glucuronide Conjugate (DDEA_Glc) [periplasm] + H+ [periplasm] => Di-N-Desethylamiodarone Glucuronide Conjugate (DDEA_Glc) [cytosol] + H+ [cytosol]. Glucuronate transport in via proton symport Di-N-Desethylamiodarone Glucuronide Conjugate (DDEA_Glc), periplasmatic, no gene assigned.
- Di-N-Desethylamiodarone (DDEA) [cytosol] => Di-N-Desethylamiodarone (DDEA) [periplasm]. beta-glucuronidase reaction product export Di-N-Desethylamiodarone (DDEA), periplasmatic, no gene assigned.
- Di-N-Desethylamiodarone (DDEA) [extracellular space] <=> Di-N-Desethylamiodarone (DDEA) [periplasm]. Di-N-Desethylamiodarone (DDEA)  diffusion extracellular to periplasm, no gene assigned.
- Desmethylastemozole Glucuronide [extracellular space] <=> Desmethylastemozole Glucuronide [periplasm]. Desmethylastemozole Glucuronide diffusion extracellular to periplasm, no gene assigned.
- Desmethylastemozole Glucuronide [periplasm] + H+ [periplasm] => Desmethylastemozole Glucuronide [cytosol] + H+ [cytosol]. Glucuronate transport in via proton symport Desmethylastemozole Glucuronide, periplasmatic, no gene assigned.
- Desmethylastemizole [cytosol] => Desmethylastemizole [periplasm]. beta-glucuronidase reaction product export Desmethylastemizole, periplasmatic, no gene assigned.
- Desmethylastemizole [extracellular space] <=> Desmethylastemizole [periplasm]. Desmethylastemizole diffusion extracellular to periplasm, no gene assigned.
- Gemcitabine [extracellular space] <=> Gemcitabine [periplasm]. Gemcitabine diffusion extracellular to periplasm, no gene assigned.
- Gemcitabine + H2O + H+ => 2,2-Difluorodeoxyuridine + Ammonium in the periplasm. Cytidine Deaminase (Gemcitabine), periplasmatic, no gene assigned.
- 2,2-Difluorodeoxyuridine [extracellular space] <=> 2,2-Difluorodeoxyuridine [periplasm]. 2,2-Difluorodeoxyuridine diffusion extracellular to periplasm, no gene assigned.
- glycochenodeoxycholate [extracellular space] <=> glycochenodeoxycholate [periplasm]. glycochenodeoxycholate diffusion extracellular to periplasm, no gene assigned.
- Deoxyguanosine [extracellular space] <=> Deoxyguanosine [periplasm]. Deoxyguanosine diffusion extracellular to periplasm, no gene assigned.
- Deoxyguanosine [periplasm] + H+ [periplasm] => Deoxyguanosine [cytosol] + H+ [cytosol]. deoxyguanosine transport in via proton symport, periplasmatic, no gene assigned.
- 5,6-Dihydro-5-fluorouracil [extracellular space] <=> 5,6-Dihydro-5-fluorouracil [periplasm]. 5,6-Dihydro-5-fluorouracil diffusion extracellular to periplasm, no gene assigned.
- 5,6-Dihydro-5-fluorouracil [periplasm] <=> 5,6-Dihydro-5-fluorouracil [cytosol]. 5,6-Dihydro 5-Fluoro Uracil Transport via Faciliated Diffusion, periplasmatic, no gene assigned.
- Digoxin 16-Glucuronide [extracellular space] <=> Digoxin 16-Glucuronide [periplasm]. Digoxin 16-Glucuronide diffusion extracellular to periplasm, no gene assigned.
- Digoxin 16-Glucuronide [periplasm] + H+ [periplasm] => Digoxin 16-Glucuronide [cytosol] + H+ [cytosol]. Glucuronate transport in via proton symport Digoxin 16-Glucuronide, periplasmatic, no gene assigned.
- Digoxin [cytosol] => Digoxin [periplasm]. beta-glucuronidase reaction product export Digoxin, periplasmatic, no gene assigned.
- Digoxin [extracellular space] <=> Digoxin [periplasm]. Digoxin diffusion extracellular to periplasm, no gene assigned.
- Deoxyinosine [extracellular space] <=> Deoxyinosine [periplasm]. Deoxyinosine diffusion extracellular to periplasm, no gene assigned.
- Deoxyinosine [periplasm] + H+ [periplasm] => Deoxyinosine [cytosol] + H+ [cytosol]. deoxyinosine transport in via proton symport, periplasmatic, no gene assigned.
- Deleobuvir Glucuronide [extracellular space] <=> Deleobuvir Glucuronide [periplasm]. Deleobuvir Glucuronide diffusion extracellular to periplasm, no gene assigned.
- Deleobuvir Glucuronide [periplasm] + H+ [periplasm] => Deleobuvir Glucuronide [cytosol] + H+ [cytosol]. Glucuronate transport in via proton symport Deleobuvir Glucuronide, periplasmatic, no gene assigned.
- Deleobuvir [cytosol] => Deleobuvir [periplasm]. beta-glucuronidase reaction product export Deleobuvir, periplasmatic, no gene assigned.
- Deleobuvir [extracellular space] <=> Deleobuvir [periplasm]. Deleobuvir diffusion extracellular to periplasm, no gene assigned.
- Dimethylamine [extracellular space] <=> Dimethylamine [periplasm]. Dimethylamine diffusion extracellular to periplasm, no gene assigned.
- Dimethylamine [periplasm] + H+ [periplasm] <=> Dimethylamine [cytosol] + H+ [cytosol]. Dimethylamine transport via proton symport, reversible, periplasmatic, no gene assigned.
- Dimethyl sulfoxide [extracellular space] <=> Dimethyl sulfoxide [periplasm]. Dimethyl sulfoxide diffusion extracellular to periplasm, no gene assigned.
- Dimethyl sulfide [extracellular space] <=> Dimethyl sulfide [periplasm]. Dimethyl sulfide diffusion extracellular to periplasm, no gene assigned.
- 5-O-Desmethyl Donepezil [cytosol] => 5-O-Desmethyl Donepezil [periplasm]. beta-glucuronidase reaction product export 5-O-Desmethyl Donepezil, periplasmatic, no gene assigned.
- 5-O-Desmethyl Donepezil [extracellular space] <=> 5-O-Desmethyl Donepezil [periplasm]. 5-O-Desmethyl Donepezil diffusion extracellular to periplasm, no gene assigned.
- 6-O-Desmethyldonepezil [cytosol] => 6-O-Desmethyldonepezil [periplasm]. beta-glucuronidase reaction product export 6-O-Desmethyldonepezil, periplasmatic, no gene assigned.
- 6-O-Desmethyldonepezil [extracellular space] <=> 6-O-Desmethyldonepezil [periplasm]. 6-O-Desmethyldonepezil diffusion extracellular to periplasm, no gene assigned.
- Donepezil Metabolite M11 [extracellular space] <=> Donepezil Metabolite M11 [periplasm]. Donepezil Metabolite M11 diffusion extracellular to periplasm, no gene assigned.
- Donepezil Metabolite M11 [periplasm] + H+ [periplasm] => Donepezil Metabolite M11 [cytosol] + H+ [cytosol]. Glucuronate transport in via proton symport Donepezil Metabolite M11, periplasmatic, no gene assigned.
- Donepezil Metabolite M12 [extracellular space] <=> Donepezil Metabolite M12 [periplasm]. Donepezil Metabolite M12 diffusion extracellular to periplasm, no gene assigned.
- Donepezil Metabolite M12 [periplasm] + H+ [periplasm] => Donepezil Metabolite M12 [cytosol] + H+ [cytosol]. Glucuronate transport in via proton symport Donepezil Metabolite M12, periplasmatic, no gene assigned.
- Donepezil Metabolite M13 [extracellular space] <=> Donepezil Metabolite M13 [periplasm]. Donepezil Metabolite M13 diffusion extracellular to periplasm, no gene assigned.
- Donepezil Metabolite M13 [periplasm] + H+ [periplasm] => Donepezil Metabolite M13 [cytosol] + H+ [cytosol]. Glucuronate transport in via proton symport Donepezil Metabolite M13, periplasmatic, no gene assigned.
- Donepezil Metabolite M14 [extracellular space] <=> Donepezil Metabolite M14 [periplasm]. Donepezil Metabolite M14 diffusion extracellular to periplasm, no gene assigned.
- Donepezil Metabolite M14 [periplasm] + H+ [periplasm] => Donepezil Metabolite M14 [cytosol] + H+ [cytosol]. Glucuronate transport in via proton symport Donepezil Metabolite M14, periplasmatic, no gene assigned.
- Donepezil Metabolite M9 [cytosol] => Donepezil Metabolite M9 [periplasm]. beta-glucuronidase reaction product export Donepezil Metabolite M9, periplasmatic, no gene assigned.
- Donepezil Metabolite M9 [extracellular space] <=> Donepezil Metabolite M9 [periplasm]. Donepezil Metabolite M9 diffusion extracellular to periplasm, no gene assigned.
- Etravarine Dihydroxylated Glucuronide [extracellular space] <=> Etravarine Dihydroxylated Glucuronide [periplasm]. Etravarine Dihydroxylated Glucuronide diffusion extracellular to periplasm, no gene assigned.
- Etravarine Dihydroxylated Glucuronide [periplasm] + H+ [periplasm] => Etravarine Dihydroxylated Glucuronide [cytosol] + H+ [cytosol]. Glucuronate transport in via proton symport Etravarine Dihydroxylated Glucuronide, periplasmatic, no gene assigned.
- Etravarine Dihydroxylated (M4, M5, M6) [cytosol] => Etravarine Dihydroxylated (M4, M5, M6) [periplasm]. beta-glucuronidase reaction product export Etravarine Dihydroxylated (M4  M5  M6), periplasmatic, no gene assigned.
- Etravarine Dihydroxylated (M4, M5, M6) [extracellular space] <=> Etravarine Dihydroxylated (M4, M5, M6) [periplasm]. Etravarine Dihydroxylated (M4, M5, M6) diffusion extracellular to periplasm, no gene assigned.
- Dihydroxyvoriconazole Glucuronide [extracellular space] <=> Dihydroxyvoriconazole Glucuronide [periplasm]. Dihydroxyvoriconazole Glucuronide diffusion extracellular to periplasm, no gene assigned.
- Dihydroxyvoriconazole Glucuronide [periplasm] + H+ [periplasm] => Dihydroxyvoriconazole Glucuronide [cytosol] + H+ [cytosol]. Glucuronate transport in via proton symport Dihydroxyvoriconazole Glucuronide, periplasmatic, no gene assigned.
- Dihydroxyvoriconazole [cytosol] => Dihydroxyvoriconazole [periplasm]. beta-glucuronidase reaction product export Dihydroxyvoriconazole, periplasmatic, no gene assigned.
- Dihydroxyvoriconazole [extracellular space] <=> Dihydroxyvoriconazole [periplasm]. Dihydroxyvoriconazole diffusion extracellular to periplasm, no gene assigned.
- 2-deoxy-D-ribose [extracellular space] <=> 2-deoxy-D-ribose [periplasm]. 2-deoxy-D-ribose diffusion extracellular to periplasm, no gene assigned.
- ATP [cytosol] + 2-deoxy-D-ribose [periplasm] + H2O [cytosol] => ADP [cytosol] + 2-deoxy-D-ribose [cytosol] + H+ [cytosol] + phosphate [cytosol]. Deoxyribose transport via ABC system, periplasmatic, no gene assigned.
- Deoxyuridine [extracellular space] <=> Deoxyuridine [periplasm]. Deoxyuridine diffusion extracellular to periplasm, no gene assigned.
- Deoxyuridine [periplasm] + H+ [periplasm] => Deoxyuridine [cytosol] + H+ [cytosol]. deoxyuridine transport in via proton symport, periplasmatic, no gene assigned.
- Dextrorphan O-Glucuronide [extracellular space] <=> Dextrorphan O-Glucuronide [periplasm]. Dextrorphan O-Glucuronide diffusion extracellular to periplasm, no gene assigned.
- Dextrorphan O-Glucuronide [periplasm] + H+ [periplasm] => Dextrorphan O-Glucuronide [cytosol] + H+ [cytosol]. Glucuronate transport in via proton symport Dextrorphan O-Glucuronide, periplasmatic, no gene assigned.
- Dextrorphan [cytosol] => Dextrorphan [periplasm]. beta-glucuronidase reaction product export Dextrorphan, periplasmatic, no gene assigned.
- Dextrorphan [extracellular space] <=> Dextrorphan [periplasm]. Dextrorphan diffusion extracellular to periplasm, no gene assigned.
- Efavirenz Glucuronide [extracellular space] <=> Efavirenz Glucuronide [periplasm]. Efavirenz Glucuronide diffusion extracellular to periplasm, no gene assigned.
- Efavirenz Glucuronide [periplasm] + H+ [periplasm] => Efavirenz Glucuronide [cytosol] + H+ [cytosol]. Glucuronate transport in via proton symport Efavirenz Glucuronide, periplasmatic, no gene assigned.
- Efavirenz [cytosol] => Efavirenz [periplasm]. beta-glucuronidase reaction product export Efavirenz, periplasmatic, no gene assigned.
- Efavirenz [extracellular space] <=> Efavirenz [periplasm]. Efavirenz diffusion extracellular to periplasm, no gene assigned.
- Eltrombopag Glucuronide (M2) [extracellular space] <=> Eltrombopag Glucuronide (M2) [periplasm]. Eltrombopag Glucuronide (M2) diffusion extracellular to periplasm, no gene assigned.
- Eltrombopag Glucuronide (M2) [periplasm] + H+ [periplasm] => Eltrombopag Glucuronide (M2) [cytosol] + H+ [cytosol]. Glucuronate transport in via proton symport Eltrombopag Glucuronide (M2), periplasmatic, no gene assigned.
- Eltrombopag M3 (Glucuronide Conjugate) [extracellular space] <=> Eltrombopag M3 (Glucuronide Conjugate) [periplasm]. Eltrombopag M3 (Glucuronide Conjugate) diffusion extracellular to periplasm, no gene assigned.
- Eltrombopag M3 (Glucuronide Conjugate) [periplasm] + H+ [periplasm] => Eltrombopag M3 (Glucuronide Conjugate) [cytosol] + H+ [cytosol]. Glucuronate transport in via proton symport Eltrombopag M3 (Glucuronide Conjugate), periplasmatic, no gene assigned.
- Eltrombopag M4 (Glucuronide Conjugate) [extracellular space] <=> Eltrombopag M4 (Glucuronide Conjugate) [periplasm]. Eltrombopag M4 (Glucuronide Conjugate) diffusion extracellular to periplasm, no gene assigned.
- Eltrombopag M4 (Glucuronide Conjugate) [periplasm] + H+ [periplasm] => Eltrombopag M4 (Glucuronide Conjugate) [cytosol] + H+ [cytosol]. Glucuronate transport in via proton symport Eltrombopag M4 (Glucuronide Conjugate), periplasmatic, no gene assigned.
- Eltrombopag [cytosol] => Eltrombopag [periplasm]. beta-glucuronidase reaction product export Eltrombopag, periplasmatic, no gene assigned.
- Eltrombopag [extracellular space] <=> Eltrombopag [periplasm]. Eltrombopag diffusion extracellular to periplasm, no gene assigned.
- 17beta-estradiol 3-glucosiduronic acid [extracellular space] <=> 17beta-estradiol 3-glucosiduronic acid [periplasm]. 17beta-estradiol 3-glucosiduronic acid diffusion extracellular to periplasm, no gene assigned.
- 17beta-estradiol 3-glucosiduronic acid [periplasm] + H+ [periplasm] => 17beta-estradiol 3-glucosiduronic acid [cytosol] + H+ [cytosol]. Glucuronate transport in via proton symport estradiol-17-glucuronide, periplasmatic, no gene assigned.
- Estradiol c [cytosol] => Estradiol c [periplasm]. beta-glucuronidase reaction product export estradiol, periplasmatic, no gene assigned.
- Estradiol c [extracellular space] <=> Estradiol c [periplasm]. estradiol diffusion extracellular to periplasm, no gene assigned.
- 16-Glucuronide-estriol [extracellular space] <=> 16-Glucuronide-estriol [periplasm]. 16-Glucuronide-estriol diffusion extracellular to periplasm, no gene assigned.
- 16-Glucuronide-estriol [periplasm] + H+ [periplasm] => 16-Glucuronide-estriol [cytosol] + H+ [cytosol]. Glucuronate transport in via proton symport estriol-16-glucuronide, periplasmatic, no gene assigned.
- Estriol c [cytosol] => Estriol c [periplasm]. beta-glucuronidase reaction product export estriol, periplasmatic, no gene assigned.
- Estriol c [extracellular space] <=> Estriol c [periplasm]. estriol diffusion extracellular to periplasm, no gene assigned.
- estrone 3-glucosiduronic acid [extracellular space] <=> estrone 3-glucosiduronic acid [periplasm]. estrone 3-glucosiduronic acid diffusion extracellular to periplasm, no gene assigned.
- estrone 3-glucosiduronic acid [periplasm] + H+ [periplasm] => estrone 3-glucosiduronic acid [cytosol] + H+ [cytosol]. Glucuronate transport in via proton symport Estrone-3-glucuronide, periplasmatic, no gene assigned.
- Estrone cytosol [extracellular space] <=> Estrone cytosol [periplasm]. estrone diffusion extracellular to periplasm, no gene assigned.
- Estrone cytosol [cytosol] => Estrone cytosol [periplasm]. beta-glucuronidase reaction product export estrone, periplasmatic, no gene assigned.
- Ethanolamine [extracellular space] <=> Ethanolamine [periplasm]. etha[c] diffusion extracellular to periplasm, no gene assigned.
- Ethanolamine [periplasm] + H+ [periplasm] => Ethanolamine [cytosol] + H+ [cytosol]. Ethanolamine transport in via proton symport, periplasmatic, no gene assigned.
- ethanesulfonate [extracellular space] <=> ethanesulfonate [periplasm]. ethanesulfonate diffusion extracellular to periplasm, no gene assigned.
- ATP [cytosol] + ethanesulfonate [periplasm] + H2O [cytosol] => ADP [cytosol] + ethanesulfonate [cytosol] + H+ [cytosol] + phosphate [cytosol]. ethanesulfonate transport via ABC system, periplasmatic, no gene assigned.
- Ethanol [extracellular space] <=> Ethanol [periplasm]. ethanol diffusion extracellular to periplasm, no gene assigned.
- Ethanol [periplasm] + H+ [periplasm] <=> Ethanol [cytosol] + H+ [cytosol]. ethanol reversible transport via proton symport, periplasmatic, no gene assigned.
- Ezetimibe Glucuronide [extracellular space] <=> Ezetimibe Glucuronide [periplasm]. Ezetimibe Glucuronide diffusion extracellular to periplasm, no gene assigned.
- Ezetimibe Glucuronide [periplasm] + H+ [periplasm] => Ezetimibe Glucuronide [cytosol] + H+ [cytosol]. Glucuronate transport in via proton symport Ezetimibe Glucuronide, periplasmatic, no gene assigned.
- Ezetimibe [cytosol] => Ezetimibe [periplasm]. beta-glucuronidase reaction product export Ezetimibe, periplasmatic, no gene assigned.
- Ezetimibe [extracellular space] <=> Ezetimibe [periplasm]. Ezetimibe diffusion extracellular to periplasm, no gene assigned.
- formaldehyde [extracellular space] <=> formaldehyde [periplasm]. formaldehyde diffusion extracellular to periplasm, no gene assigned.
- formaldehyde [periplasm] <=> formaldehyde [cytosol]. Free Diffusion, periplasmatic, no gene assigned.
- 5-Fluorocytosine [extracellular space] <=> 5-Fluorocytosine [periplasm]. 5-Fluorocytosine diffusion extracellular to periplasm, no gene assigned.
- 5-Fluorocytosine [periplasm] <=> 5-Fluorocytosine [cytosol]. 5-fluorocytosine transport via Faciliated Diffusion, periplasmatic, no gene assigned.
- Fe2+ [extracellular space] <=> Fe2+ [periplasm]. Fe2+ diffusion extracellular to periplasm, no gene assigned.
- ATP [cytosol] + Fe2+ [periplasm] + H2O [cytosol] => ADP [cytosol] + Fe2+ [cytosol] + H+ [cytosol] + phosphate [cytosol]. iron (II) transport via ABC system, periplasmatic, no gene assigned.
- Fe3+ [extracellular space] <=> Fe3+ [periplasm]. Fe3+ diffusion extracellular to periplasm, no gene assigned.
- ATP [cytosol] + Fe3+ [periplasm] + H2O [cytosol] => ADP [cytosol] + Fe3+ [cytosol] + H+ [cytosol] + phosphate [cytosol]. iron (III) transport via ABC system, periplasmatic (EC 3.6.3.30), no gene assigned.
- Fe3+ [periplasm] => Fe3+ [cytosol]. iron III transport, periplasmatic, no gene assigned.
- Ferrichrome [extracellular space] <=> Ferrichrome [periplasm]. Ferrichrome diffusion extracellular to periplasm, no gene assigned.
- ATP [cytosol] + Ferrichrome [periplasm] + H2O [cytosol] => ADP [cytosol] + Ferrichrome [cytosol] + H+ [cytosol] + phosphate [cytosol]. Ferrichrome transport via ABC module, periplasmatic (EC 3.6.3.34), no gene assigned.
- Folate [cytosol] => Folate [periplasm]. Folate secretion, periplasmatic, no gene assigned.
- Folate [extracellular space] <=> Folate [periplasm]. Folate diffusion extracellular to periplasm, no gene assigned.
- Formate [extracellular space] <=> Formate [periplasm]. Formate diffusion extracellular to periplasm, no gene assigned.
- Formate [periplasm] <=> Formate [cytosol]. formate transport via diffusion, periplasmatic, no gene assigned.
- D-Fructuronate [extracellular space] <=> D-Fructuronate [periplasm]. D-Fructuronate diffusion extracellular to periplasm, no gene assigned.
- D-Fructuronate [periplasm] + H+ [periplasm] <=> D-Fructuronate [cytosol] + H+ [cytosol]. D-fructuronate transport via proton symport, reversible, periplasmatic, no gene assigned.
- D-Fructose [extracellular space] <=> D-Fructose [periplasm]. D-Fructose diffusion extracellular to periplasm, no gene assigned.
- D-Fructose [periplasm] + Phosphoenolpyruvate [cytosol] => D-Fructose 1-phosphate [cytosol] + Pyruvate [cytosol]. D-fructose transport via PEP:Pyr PTS, periplasmatic, no gene assigned.
- L-Fucose 1-phosphate [extracellular space] <=> L-Fucose 1-phosphate [periplasm]. L-Fucose 1-phosphate diffusion extracellular to periplasm, no gene assigned.
- L-Fucose 1-phosphate [periplasm] + 2 phosphate [cytosol] <=> L-Fucose 1-phosphate [cytosol] + 2 phosphate [periplasm]. Fucose 1-phosphate transport via phosphate antiport, periplasmatic, no gene assigned.
- Fumarate [extracellular space] <=> Fumarate [periplasm]. Fumarate diffusion extracellular to periplasm, no gene assigned.
- Fumarate [periplasm] + 2 H+ [periplasm] => Fumarate [cytosol] + 2 H+ [cytosol]. Fumarate transport via proton symport (2 H), periplasmatic, no gene assigned.
- Fumarate [cytosol] <=> Fumarate [periplasm]. Fumarate transport via diffusion, periplasmatic, no gene assigned.
- Fumarate [periplasm] + H+ [periplasm] => Fumarate [cytosol] + H+ [cytosol]. fumarate irreversible transport via symport, periplasmatic, no gene assigned.
- fluvstatin-glucuronide [extracellular space] <=> fluvstatin-glucuronide [periplasm]. fluvstatin-glucuronide diffusion extracellular to periplasm, no gene assigned.
- fluvstatin-glucuronide [periplasm] + H+ [periplasm] => fluvstatin-glucuronide [cytosol] + H+ [cytosol]. Glucuronate transport in via proton symport fluvstatin-glucuronide, periplasmatic, no gene assigned.
- des-isopropyl-dihydro-fluvastatin-tetranor-glucuronide [extracellular space] <=> des-isopropyl-dihydro-fluvastatin-tetranor-glucuronide [periplasm]. des-isopropyl-dihydro-fluvastatin-tetranor-glucuronide diffusion extracellular to periplasm, no gene assigned.
- des-isopropyl-dihydro-fluvastatin-tetranor-glucuronide [periplasm] + H+ [periplasm] => des-isopropyl-dihydro-fluvastatin-tetranor-glucuronide [cytosol] + H+ [cytosol]. Glucuronate transport in via proton symport des-isopropyl-dihydro-fluvastatin-tetranor-glucuronide, periplasmatic, no gene assigned.
- des-isopropyl-dihydro-fluvastatin-tetranor [cytosol] => des-isopropyl-dihydro-fluvastatin-tetranor [periplasm]. beta-glucuronidase reaction product export des-isopropyl-dihydro-fluvastatin-tetranor, periplasmatic, no gene assigned.
- des-isopropyl-dihydro-fluvastatin-tetranor [extracellular space] <=> des-isopropyl-dihydro-fluvastatin-tetranor [periplasm]. des-isopropyl-dihydro-fluvastatin-tetranor diffusion extracellular to periplasm, no gene assigned.
- fluvastatin [cytosol] => fluvastatin [periplasm]. beta-glucuronidase reaction product export fluvastatin, periplasmatic, no gene assigned.
- fluvastatin [extracellular space] <=> fluvastatin [periplasm]. fluvastatin diffusion extracellular to periplasm, no gene assigned.
- D-Glucose 6-phosphate [extracellular space] <=> D-Glucose 6-phosphate [periplasm]. D-Glucose 6-phosphate diffusion extracellular to periplasm, no gene assigned.
- D-Glucose 6-phosphate [periplasm] + 2 phosphate [cytosol] => D-Glucose 6-phosphate [cytosol] + 2 phosphate [periplasm]. Glucose-6-phosphate transport via phosphate antiport, periplasmatic, no gene assigned.
- D-Galactonate [extracellular space] <=> D-Galactonate [periplasm]. D-Galactonate diffusion extracellular to periplasm, no gene assigned.
- D-Galactonate [periplasm] + H+ [periplasm] <=> D-Galactonate [cytosol] + H+ [cytosol]. D-galactonate transport via proton symport, reversible, periplasmatic, no gene assigned.
- D-Galactarate [extracellular space] <=> D-Galactarate [periplasm]. D-Galactarate diffusion extracellular to periplasm, no gene assigned.
- D-Galactarate [periplasm] + H+ [periplasm] <=> D-Galactarate [cytosol] + H+ [cytosol]. galactarate transport in via proton symport, periplasmatic, no gene assigned.
- galactitol [extracellular space] <=> galactitol [periplasm]. galactitol diffusion extracellular to periplasm, no gene assigned.
- galactitol [periplasm] + Phosphoenolpyruvate [cytosol] => Galactitol 1-phosphate [cytosol] + Pyruvate [cytosol]. Galactitol transport via PEP:Pyr PTS, periplasmatic, no gene assigned.
- D-Galacturonate [cytosol] + H+ [cytosol] <=> D-Galacturonate [periplasm] + H+ [periplasm]. galacturonate transport in via proton symport, periplasmatic, no gene assigned.
- D-Galacturonate [extracellular space] <=> D-Galacturonate [periplasm]. D-Galacturonate diffusion extracellular to periplasm, no gene assigned.
- D-Galactose [extracellular space] <=> D-Galactose [periplasm]. D-Galactose diffusion extracellular to periplasm, no gene assigned.
- ATP [cytosol] + D-Galactose [periplasm] + H2O [cytosol] => ADP [cytosol] + D-Galactose [cytosol] + H+ [cytosol] + phosphate [cytosol]. D-galactose transport via ABC system, periplasmatic (EC 3.6.3.17), no gene assigned.
- D-Galactose [periplasm] <=> D-Galactose [cytosol]. Galactose Transport (Uniport), periplasmatic, no gene assigned.
- D-Galactose [periplasm] + 2 H+ [periplasm] => D-Galactose [cytosol] + 2 H+ [cytosol]. D-Galactose Transport via Proton Symport, periplasmatic, no gene assigned.
- D-Glucosamine [extracellular space] <=> D-Glucosamine [periplasm]. D-Glucosamine diffusion extracellular to periplasm, no gene assigned.
- D-Glucosamine [periplasm] + Phosphoenolpyruvate [cytosol] => D-Glucosamine 6-phosphate [cytosol] + Pyruvate [cytosol]. D-glucosamine transport via PEP:Pyr PTS, periplasmatic, no gene assigned.
- gamma-butyrobetaine [cytosol] => gamma-butyrobetaine [periplasm]. gamma-butyrobetaine transport, periplasmatic, no gene assigned.
- glycocholate [extracellular space] <=> glycocholate [periplasm]. Glycocholate diffusion extracellular to periplasm, no gene assigned.
- glucuronide-conjugate of 3-methoxy-acetaminophen [extracellular space] <=> glucuronide-conjugate of 3-methoxy-acetaminophen [periplasm]. glucuronide-conjugate of 3-methoxy-acetaminophen diffusion extracellular to periplasm, no gene assigned.
- glucuronide-conjugate of 3-methoxy-acetaminophen [periplasm] + H+ [periplasm] => glucuronide-conjugate of 3-methoxy-acetaminophen [cytosol] + H+ [cytosol]. Glucuronate transport in via proton symport glucuronide-conjugate of 3-methoxy-acetaminophen, periplasmatic, no gene assigned.
- D-gluconate [extracellular space] <=> D-gluconate [periplasm]. D-gluconate diffusion extracellular to periplasm, no gene assigned.
- D-gluconate [periplasm] + H+ [periplasm] <=> D-gluconate [cytosol] + H+ [cytosol]. D-gluconate transport via proton symport, reversible, periplasmatic, no gene assigned.
- D-glucarate(2-) [extracellular space] <=> D-glucarate(2-) [periplasm]. D-glucarate(2-) diffusion extracellular to periplasm, no gene assigned.
- D-glucarate(2-) [periplasm] + H+ [periplasm] <=> D-glucarate(2-) [cytosol] + H+ [cytosol]. glucarate transport in via proton symport, periplasmatic, no gene assigned.
- D-glucuronate [extracellular space] <=> D-glucuronate [periplasm]. D-glucuronate diffusion extracellular to periplasm, no gene assigned.
- D-glucuronate [periplasm] + H+ [periplasm] <=> D-glucuronate [cytosol] + H+ [cytosol]. glucuronate transport in via proton symport, periplasmatic, no gene assigned.
- D-glucose [extracellular space] <=> D-glucose [periplasm]. D-glucose diffusion extracellular to periplasm, no gene assigned.
- ATP [cytosol] + D-glucose [periplasm] + H2O [cytosol] => ADP [cytosol] + D-glucose [cytosol] + H+ [cytosol] + phosphate [cytosol]. D-glucose transport via ABC system, periplasmatic (EC 3.6.3.17), no gene assigned.
- D-glucose [periplasm] + Phosphoenolpyruvate [cytosol] => D-Glucose 6-phosphate [cytosol] + Pyruvate [cytosol]. D-glucose transport via PEP:Pyr PTS, periplasmatic, no gene assigned.
- L-glutamine [extracellular space] <=> L-glutamine [periplasm]. L-glutamine diffusion extracellular to periplasm, no gene assigned.
- ATP [cytosol] + L-glutamine [periplasm] + H2O [cytosol] => ADP [cytosol] + L-glutamine [cytosol] + H+ [cytosol] + phosphate [cytosol]. L-glutamine transport via ABC system, periplasmatic (EC 3.6.3.21), no gene assigned.
- L-glutamine [periplasm] + H+ [periplasm] <=> L-glutamine [cytosol] + H+ [cytosol]. L-glutamine reversible transport via proton symport, periplasmatic, no gene assigned.
- Galantamine Glucuronide [extracellular space] <=> Galantamine Glucuronide [periplasm]. Galantamine Glucuronide diffusion extracellular to periplasm, no gene assigned.
- Galantamine Glucuronide [periplasm] + H+ [periplasm] => Galantamine Glucuronide [cytosol] + H+ [cytosol]. Glucuronate transport in via proton symport Galantamine Glucuronide, periplasmatic, no gene assigned.
- Galantamine [cytosol] => Galantamine [periplasm]. beta-glucuronidase reaction product export Galantamine, periplasmatic, no gene assigned.
- Galantamine [extracellular space] <=> Galantamine [periplasm]. Galantamine diffusion extracellular to periplasm, no gene assigned.
- L-glutamate [extracellular space] <=> L-glutamate [periplasm]. L-glutamate diffusion extracellular to periplasm, no gene assigned.
- ATP [cytosol] + L-glutamate [periplasm] + H2O [cytosol] => ADP [cytosol] + L-glutamate [cytosol] + H+ [cytosol] + phosphate [cytosol]. L-glutamate transport via ABC system, periplasmatic (EC 3.6.3.21), no gene assigned.
- L-glutamate [periplasm] + H+ [periplasm] => L-glutamate [cytosol] + H+ [cytosol]. L-glutamate transport in via proton symport, periplasmatic, no gene assigned.
- L-glutamate [periplasm] + Sodium [periplasm] => L-glutamate [cytosol] + Sodium [cytosol]. Major Facilitator (Mfs) Tcdb:2.A.18.6.3, periplasmatic, no gene assigned.
- Glycyl-L-asparagine [extracellular space] <=> Glycyl-L-asparagine [periplasm]. Glycyl-L-asparagine diffusion extracellular to periplasm, no gene assigned.
- ATP [cytosol] + Glycyl-L-asparagine [periplasm] + H2O [cytosol] => ADP [cytosol] + Glycyl-L-asparagine [cytosol] + H+ [cytosol] + phosphate [cytosol]. Glycyl-L-asparagine transport via ABC system, periplasmatic, no gene assigned.
- Glycyl-L-aspartate [extracellular space] <=> Glycyl-L-aspartate [periplasm]. Glycyl-L-aspartate diffusion extracellular to periplasm, no gene assigned.
- ATP [cytosol] + Glycyl-L-aspartate [periplasm] + H2O [cytosol] => ADP [cytosol] + Glycyl-L-aspartate [cytosol] + H+ [cytosol] + phosphate [cytosol]. Glycyl-L-aspartate transport via ABC system, periplasmatic, no gene assigned.
- glycine betaine [extracellular space] <=> glycine betaine [periplasm]. glycine betaine diffusion extracellular to periplasm, no gene assigned.
- ATP [cytosol] + glycine betaine [periplasm] + H2O [cytosol] => ADP [cytosol] + glycine betaine [cytosol] + H+ [cytosol] + phosphate [cytosol]. Glycine betaine transport via ABC system, periplasmatic, no gene assigned.
- glycine betaine [periplasm] + H+ [periplasm] <=> glycine betaine [cytosol] + H+ [cytosol]. Glycine betaine transport via proton symport, reversible, periplasmatic, no gene assigned.
- Glycerol 3-phosphate [extracellular space] <=> Glycerol 3-phosphate [periplasm]. Glycerol 3-phosphate diffusion extracellular to periplasm, no gene assigned.
- ATP [cytosol] + Glycerol 3-phosphate [periplasm] + H2O [cytosol] => ADP [cytosol] + Glycerol 3-phosphate [cytosol] + H+ [cytosol] + phosphate [cytosol]. sn-Glycerol 3-phosphate transport via ABC system, periplasmatic (EC 3.6.3.20), no gene assigned.
- Glycerol 3-phosphate [periplasm] + H+ [periplasm] => Glycerol 3-phosphate [cytosol] + H+ [cytosol]. glycerol-3-phosphate transport in via proton symport irreversible, periplasmatic, no gene assigned.

Subsystem: Transport, periplasmatic